blankName (saracardoso/Metabolic_Models): Beta oxidation of di-unsaturated fatty acids (n-6) (mitochondrial)
Organism: Homo sapiens
19 reactions and 16 genes.

1. MAR03275, EC 1.3.8.7, 1.3.8.8, 1.3.8.9, 1.3.99.-
   FAD + linoleoyl-CoA -> FADH2 + trans,cis,cis-2,9,12-octadecatrienoyl-CoA  (mitochondria)
   Genes: ACADVL or ACADL or ACADM or ACAD9
   Evidence: PMID 8973539, 10407780, 11356167

2. MAR03277, EC 4.2.1.17
   H2O + trans,cis,cis-2,9,12-octadecatrienoyl-CoA -> (3S)-3-hydroxylinoleoyl-CoA  (mitochondria)
   Genes: HADHA and EHHADH and ECHS1
   Evidence: PMID 9920399, 10407780, 7923814, 9568246

3. MAR03278, EC 1.1.1.35, 1.1.1.211
   (3S)-3-hydroxylinoleoyl-CoA + NAD+ -> 3-oxolinoleoyl-CoA + H+ + NADH  (mitochondria)
   Genes: HSD17B10 and HADHA and HADH
   Evidence: PMID 7846063

4. MAR03279, EC 2.3.1.16, 1.1.1.211
   3-oxolinoleoyl-CoA + CoA -> acetyl-CoA + cis,cis-palmito-7,10-dienoyl-CoA  (mitochondria)
   Genes: HADHA and HADHB and ACAA2
   Evidence: PMID 10407780, 9920399, 7923814, 9568246

5. MAR03280, EC 1.3.8.7, 1.3.8.8, 1.3.8.9, 1.3.99.-
   cis,cis-palmito-7,10-dienoyl-CoA + FAD -> FADH2 + trans,cis,cis-2,7,10-hexadecatrienoyl-CoA  (mitochondria)
   Genes: ACADVL or ACADL or ACADM or ACAD9
   Evidence: PMID 8973539, 10407780, 11356167

6. MAR03281, EC 4.2.1.17
   H2O + trans,cis,cis-2,7,10-hexadecatrienoyl-CoA -> (3S)-3-hydroxy-cis,cis-palmito-7,10-dienoyl-CoA  (mitochondria)
   Genes: HADHA and EHHADH and ECHS1
   Evidence: PMID 9920399, 9568246, 7923814, 10407780, 7775433, 10407780

7. MAR03282, EC 1.1.1.35, 1.1.1.211
   (3S)-3-hydroxy-cis,cis-palmito-7,10-dienoyl-CoA + NAD+ -> 3-oxo-cis,cis-7,10-hexadecadienoyl-CoA + H+ + NADH  (mitochondria)
   Genes: HSD17B10 and HADHA and HADH
   Evidence: PMID 10407780, 7775433

8. MAR03283, EC 2.3.1.16, 1.1.1.211
   3-oxo-cis,cis-7,10-hexadecadienoyl-CoA + CoA -> acetyl-CoA + cis,cis-myristo-5,8-dienoyl-CoA  (mitochondria)
   Genes: HADHA and HADHB and ACAA2
   Evidence: PMID 10407780, 9568246, 7923814, 9920399, 7775433, 10407780

9. MAR03284, EC 1.3.8.7, 1.3.8.8, 1.3.8.9, 1.3.99.-
   cis,cis-myristo-5,8-dienoyl-CoA + FAD -> FADH2 + trans-2-cis,cis-5,8-tetradecatrienoyl-CoA  (mitochondria)
   Genes: ACADVL or ACADL or ACADM or ACAD9
   Evidence: PMID 8973539, 10407780, 11356167 Closed in the default model.

10. MAR03285, EC 4.2.1.17
   H2O + trans-2-cis,cis-5,8-tetradecatrienoyl-CoA -> 3(S)-hydroxy-(5Z,8Z)-tetradecadienoyl-CoA  (mitochondria)
   Genes: HADHA and EHHADH and ECHS1

11. MAR03286, EC 1.1.1.35, 1.1.1.211
   3(S)-hydroxy-(5Z,8Z)-tetradecadienoyl-CoA + NAD+ -> 3-oxo-cis,cis-5,8-tetradecadienoyl-CoA + H+ + NADH  (mitochondria)
   Genes: HSD17B10 and HADHA and HADH

12. MAR03287, EC 2.3.1.16, 1.1.1.211
   3-oxo-cis,cis-5,8-tetradecadienoyl-CoA + CoA -> acetyl-CoA + cis,cis-3,6-dodecadienoyl-CoA  (mitochondria)
   Genes: HADHA and HADHB and ACAA2

13. MAR03288, EC 5.3.3.8, 5.3.3.-
   cis,cis-3,6-dodecadienoyl-CoA -> trans,cis-lauro-2,6-dienoyl-CoA  (mitochondria)
   Genes: ECH1 or ECI1 or ECI2 or EHHADH
   Evidence: PMID 10407780

14. MAR03290, EC 4.2.1.17
   H2O + trans,cis-lauro-2,6-dienoyl-CoA -> (3S)-3-hydroxydodec-cis-6-enoyl-CoA  (mitochondria)
   Genes: HADHA and EHHADH and ECHS1
   Evidence: PMID 9920399, 10407780, 7923814, 9568246

15. MAR03292, EC 1.1.1.35, 1.1.1.211
   (3S)-3-hydroxydodec-cis-6-enoyl-CoA + NAD+ -> 3-oxolaur-6-cis-enoyl-CoA + H+ + NADH  (mitochondria)
   Genes: HSD17B10 and HADHA and HADH

16. MAR03293, EC 2.3.1.16, 1.1.1.211
   3-oxolaur-6-cis-enoyl-CoA + CoA -> 4-cis-decenoyl-CoA + acetyl-CoA  (mitochondria)
   Genes: HADHA and HADHB and ACAA2
   Evidence: PMID 7923814, 9920399, 10407780, 9568246

17. MAR03294, EC 1.3.8.7, 1.3.8.8, 1.3.8.9, 1.3.99.-
   4-cis-decenoyl-CoA + FAD -> 2-trans-4-cis-decadienoyl-CoA + FADH2  (mitochondria)
   Genes: ACADVL or ACADL or ACADM or ACAD9
   Evidence: PMID 8973539, 10407780, 11356167 Closed in the default model.

18. MAR03296, EC 1.3.1.34
   2-trans-4-cis-decadienoyl-CoA + H+ + NADH -> NAD+ + trans-3-decenoyl-CoA  (mitochondria)
   Genes: DECR1 or DECR2
   Evidence: PMID 7775433, 11356164

19. MAR03298, EC 5.3.3.8
   (2E)-decenoyl-CoA <-> trans-3-decenoyl-CoA  (mitochondria)
   Genes: ECI1 or ECI2
   Evidence: PMID 11356164, 7775433